One subsystem of AGORA2 Escherichia coli IHE3034, a genome-scale metabolic model of Escherichia coli IHE3034, version 2.01: 182 reactions and 4 genes.

1. 1-hydroxy S-ibuprofen beta-glucuronidase
   1-hydroxy S-ibuprofen-glucuronide + Water => 1-hydroxy S-ibuprofen + D-glucuronate + proton  (cytosol)
   Genes: 714962.3.1768_56.peg

2. 1-OH-midazolam-glucuronide beta-glucuronidase
   1-OH-midazolam-glucuronide + Water => 1-OH-midazolam + D-glucuronate  (cytosol)
   Genes: 714962.3.1768_56.peg

3. 2-hydroxy-atorvastatin-acyl-glucuronide beta-glucuronidase
   2-hydroxy-atorvastatin-acyl-glucuronide + Water => 2-hydroxy-atorvastatin-acid / ortho-hydroxy-atorvastatin acid + D-glucuronate + proton  (cytosol)
   Genes: 714962.3.1768_56.peg

4. 2-hydroxy-atorvastatin-lactone-glucuronide beta-glucuronidase
   2-hydroxy-atorvastatin-lactone-glucuronide + Water => 2-hydroxy-atorvastatin-lactone / ortho-hydroxy-atorvastatin lactone + D-glucuronate  (cytosol)
   Genes: 714962.3.1768_56.peg

5. 2-hydroxy-S-ibuprofen beta-glucuronidase
   2-hydroxy S-ibuprofen-glucuronide + Water => 2-hydroxy-S-ibuprofen + D-glucuronate + proton  (cytosol)
   Genes: 714962.3.1768_56.peg

6. 2-Hydroxy Carbamazepine Glucuronide beta-glucuronidase
   2-Hydroxy Carbamazepine Glucuronide + Water => 2-Hydroxycarbamazepine + D-glucuronate  (cytosol)
   Genes: 714962.3.1768_56.peg

7. 2-Hydroxymetronidazole Glucuronide beta-glucuronidase
   2-Hydroxymetronidazole Glucuronide + Water => 2-Hydroxymetronidazole + D-glucuronate  (cytosol)
   Genes: 714962.3.1768_56.peg

8. 3-hydroxy S-ibuprofen beta-glucuronidase
   3-hydroxy S-ibuprofen-glucuronide + Water => 3-hydroxy S-ibuprofen + D-glucuronate + proton  (cytosol)
   Genes: 714962.3.1768_56.peg

9. 3-Hydroxy Carbamazepine Glucuronide beta-glucuronidase
   3-Hydroxy Carbamazepine Glucuronide + Water => 3-Hydroxycarbamazepine + D-glucuronate  (cytosol)
   Genes: 714962.3.1768_56.peg

10. 3-Hydroxydesloratadine Glucuronide beta-glucuronidase
   3-Hydroxydesloratadine Glucuronide + Water => 3-Hydroxydesloratadine + D-glucuronate  (cytosol)
   Genes: 714962.3.1768_56.peg

11. 3-Hydroxy N-Desethylamiodarone Glucuronide (3-Hydroxy_MDEA_Glc) (M15) beta-glucuronidase
   3-Hydroxy N-Desethylamiodarone Glucuronide (3-Hydroxy_MDEA_Glc) (M15) + Water => 3-Hydroxy N-Desethylamiodarone (3-Hydroxy_MDEA) (M8) + D-glucuronate  (cytosol)
   Genes: 714962.3.1768_56.peg

12. 3-Hydroxymorphinan O-Glucuronide beta-glucuronidase
   3-Hydroxymorphinan O-Glucuronide + Water => 3-Hydroxymorphinan + D-glucuronate  (cytosol)
   Genes: 714962.3.1768_56.peg

13. 4-Dehydroxytempol 1-O-Glucuronide beta-glucuronidase
   4-Dehydroxytempol 1-O-Glucuronide + Water => 4-Dehydroxytempol + D-glucuronate + proton  (cytosol)
   Genes: 714962.3.1768_56.peg

14. 4-OH-midazolam-glucuronide beta-glucuronidase
   4-OH-midazolam-glucuronide + Water => 4-OH-midazolam + D-glucuronate  (cytosol)
   Genes: 714962.3.1768_56.peg

15. 4-Hydroxydiclofenac Glucuronide beta-glucuronidase
   4-Hydroxydiclofenac Glucuronide + Water => 4-Hydroxydiclofenac + D-glucuronate + proton  (cytosol)
   Genes: 714962.3.1768_56.peg

16. 4-Hydroxybenzyl Ketoprofen Glucuronide beta-glucuronidase
   4-Hydroxybenzyl Ketoprofen Glucuronide + Water => 4-Hydroxybenzyl Ketoprofen + D-glucuronate + proton  (cytosol)
   Genes: 714962.3.1768_56.peg

17. 4-Hydroxy Levamisole Glucuronide beta-glucuronidase
   4-Hydroxy Levamisole Glucuronide + Water => 4-Hydroxy Levamisole (M1) + D-glucuronate  (cytosol)
   Genes: 714962.3.1768_56.peg

18. 4-Hydroxymethamphetamine Glucuronide beta-glucuronidase
   4-Hydroxymethamphetamine Glucuronide + Water => 4-Hydroxymethamphetamine + D-glucuronate + proton  (cytosol)
   Genes: 714962.3.1768_56.peg

19. 4-Hydroxypropranolol Glucuronide beta-glucuronidase
   4-Hydroxypropranolol Glucuronide + Water => 4-Hydroxypropanolol + D-glucuronate  (cytosol)
   Genes: 714962.3.1768_56.peg

20. 4-Hydroxy Triazolam Glucuronide beta-glucuronidase
   4-Hydroxy Triazolam Glucuronide + Water => 4-Hydroxytriazolam + D-glucuronate  (cytosol)
   Genes: 714962.3.1768_56.peg

21. 4-Hydroxyvoriconazole Glucuronide beta-glucuronidase
   4-Hydroxyvoriconazole Glucuronide + Water => 4-Hydroxyvoriconazole + D-glucuronate + proton  (cytosol)
   Genes: 714962.3.1768_56.peg

22. Dihydrouracil Dehydrogenase (NADP) (5,6-dihydro-fluorouracil)
   5,6-Dihydro-5-fluorouracil + Nicotinamide adenine dinucleotide phosphate <=> 5-Fluorouracil + proton + Nicotinamide adenine dinucleotide phosphate - reduced  (cytosol)
   Genes: 714962.3.2423_36.peg

23. 5-hydroxy-fluvastatin-glucuronide beta-glucuronidase
   5-hydroxy-fluvastatin-glucuronide + Water => 5-hydroxy-fluvastatin + D-glucuronate  (cytosol)
   Genes: 714962.3.1768_56.peg

24. 5-Hydroxy-Sulfapyridine-O-Glucuronide beta-glucuronidase
   5-Hydroxy-Sulfapyridine-O-Glucuronide + Water => 5-Hydroxy-Sulfapyridine + D-glucuronate + proton  (cytosol)
   Genes: 714962.3.1768_56.peg

25. 6-beta-OH-gliclazide-glucuronide beta-glucuronidase
   6-beta-OH-gliclazide-glucuronide + Water => 6-beta-OH-gliclazide + D-glucuronate  (cytosol)
   Genes: 714962.3.1768_56.peg

26. 6-hydroxy-fluvastatin-glucuronide beta-glucuronidase
   6-hydroxy-fluvastatin-glucuronide + Water => 6-hydroxy-fluvastatin + D-glucuronate  (cytosol)
   Genes: 714962.3.1768_56.peg

27. 7-beta-OH-gliclazide beta-glucuronidase
   7-beta-OH-gliclazide-glucuronide + Water => 7-beta-OH-gliclazide + D-glucuronate  (cytosol)
   Genes: 714962.3.1768_56.peg

28. 7-hydroxy-Efavirenz Glucuronide beta-glucuronidase
   7-hydroxy-Efavirenz Glucuronide + Water => 7-hydroxy-Efavirenz + D-glucuronate + proton  (cytosol)
   Genes: 714962.3.1768_56.peg

29. 8 14-Dihydroxyefavirenz Glucuronide beta-glucuronidase
   8,14-Dihydroxyefavirenz Glucuronide + Water => 8,14-Dihydroxyefavirenz + D-glucuronate + proton  (cytosol)
   Genes: 714962.3.1768_56.peg

30. 8-hydroxy-Efavirenz Glucuronide beta-glucuronidase
   8-hydroxy-Efavirenz Glucuronide + Water => 8-hydroxy-Efavirenz + D-glucuronate + proton  (cytosol)
   Genes: 714962.3.1768_56.peg

31. 5-aminosalicylic acid acetylation
   5-Aminosalicylic Acid (Mesalamine) + Acetyl-CoA => N-Acetyl-5-Aminosalicylic Acid + Coenzyme A  (cytosol)
   Genes: 714962.3.1655_48.peg

32. Acetaminophen glucuronide beta-glucuronidase
   Acetaminophen glucuronide + Water => acetaminophen/ paracetamol + D-glucuronate  (cytosol)
   Genes: 714962.3.1768_56.peg

33. Acetaminophen Glucuronide beta-glucuronidase
   Acetaminophen Glucuronide + Water => acetaminophen/ paracetamol + D-glucuronate  (cytosol)
   Genes: 714962.3.1768_56.peg

34. Acetyl 4-Aminobenzoylglycine Glucuronide beta-glucuronidase
   Acetyl 4-Aminobenzoylglycine Glucuronide + Water => Acetyl 4-Aminobenzoylglycine + D-glucuronate  (cytosol)
   Genes: 714962.3.1768_56.peg

35. Glycerone Phosphate Phosphohydrolase (Fostamatinib), periplasmatic
   O2 [periplasm] + R788 (Fostamatinib) [periplasm] => Carbon dioxide [periplasm] + proton [cytosol] + hydrogenphosphate [cytosol] + R406 [periplasm]

36. 4-Hydroxyalprazolam Glucuronide beta-glucuronidase
   4-Hydroxyalprazolam Glucuronide + Water => 4-Hydroxyalprazolam + D-glucuronate  (cytosol)
   Genes: 714962.3.1768_56.peg

37. Alpha-Hydroxyalprazolam Glucuronide beta-glucuronidase
   Alpha-Hydroxyalprazolam Glucuronide + Water => Alpha-Hydroxyalprazolam + D-glucuronate  (cytosol)
   Genes: 714962.3.1768_56.peg

38. Desmethylalfentanil Glucuronide (AM14 Glucuronide) beta-glucuronidase
   Desmethylalfentanil Glucuronide (AM14 Glucuronide) + Water => Desmethylalfentanil (AM14) + D-glucuronate + proton  (cytosol)
   Genes: 714962.3.1768_56.peg

39. AM1c-glucuronide (cyclosporine) beta-glucuronidase
   AM1c-glucuronide (cyclosporine) + Water => AM1c (cyclosporine) + D-glucuronate  (cytosol)
   Genes: 714962.3.1768_56.peg

40. N-(4-Hydroxyphenyl)Propanamide Glucuronide (AM5 Glucuronide) beta-glucuronidase
   N-(4-Hydroxyphenyl)Propanamide Glucuronide (AM5 Glucuronide) + Water => N-(4-Hydroxyphenyl)Propanamide (AM5) + D-glucuronate + proton  (cytosol)
   Genes: 714962.3.1768_56.peg

41. Desmethylnoralfentanil Glucuronide (AM6 Glucuronide) beta-glucuronidase
   Desmethylnoralfentanil Glucuronide (AM6 Glucuronide) + Water => Desmethylnoralfentanil (AM6) + D-glucuronate + proton  (cytosol)
   Genes: 714962.3.1768_56.peg

42. Carboxylamiodarone Glucuronide (M19) beta-glucuronidase
   Carboxylamiodarone Glucuronide (M19) + Water => Carboxylamiodarone (M12) + D-glucuronate + proton  (cytosol)
   Genes: 714962.3.1768_56.peg

43. Amiodarone Glucuronide (M16) beta-glucuronidase
   Amiodarone Glucuronide (M16) + Water => Amiodarone + D-glucuronate + proton  (cytosol)
   Genes: 714962.3.1768_56.peg

44. Amantadine M6 Glucuronide beta-glucuronidase
   Amantadine M6 Glucuronide + Water => Oxidation Product Of M3 M6 + D-glucuronate  (cytosol)
   Genes: 714962.3.1768_56.peg

45. 4-Aminobenzoylglycine Glucuronide beta-glucuronidase
   4-Aminobenzoylglycine Glucuronide + Water => 4-Aminobenzoylglycine + D-glucuronate  (cytosol)
   Genes: 714962.3.1768_56.peg

46. atorvastatin-acyl-glucuronide / G2 beta-glucuronidase
   atorvastatin-acyl-glucuronide / G2 => atorvastatin-lactone + D-glucuronate  (cytosol)
   Genes: 714962.3.1768_56.peg

47. atorvastatin-ether-glucuronide -G1 beta-glucuronidase
   atorvastatin-ether-glucuronide -G1 + 2 Water => atorvastatin-acid + 2 D-glucuronate  (cytosol)
   Genes: 714962.3.1768_56.peg

48. atorvastatin-lactone-ether-glucuronide / G3 beta-glucuronidase
   atorvastatin-lactone-ether-glucuronide / G3 + Water => atorvastatin-lactone + D-glucuronate  (cytosol)
   Genes: 714962.3.1768_56.peg

49. Bis-(P-Hydroxy-Phenyl)-Pyridyl-2-Methane Glucuronide beta-glucuronidase
   Bis-(P-Hydroxy-Phenyl)-Pyridyl-2-Methane Glucuronide + Water => (Bis-(P-Hydroxyphenyl)-Pyridyl-2-Methane + D-glucuronate + proton  (cytosol)
   Genes: 714962.3.1768_56.peg

50. BILR M10 beta-glucuronidase
   BILR M10 + Water => BILR 355 + D-glucuronate + proton  (cytosol)
   Genes: 714962.3.1768_56.peg

51. BILR M12 beta-glucuronidase
   BILR M12 + Water => BILR M7 + D-glucuronate + proton  (cytosol)
   Genes: 714962.3.1768_56.peg

52. BILR M15 beta-glucuronidase
   BILR M15 + Water => BILR M14 + D-glucuronate + proton  (cytosol)
   Genes: 714962.3.1768_56.peg

53. BILR M16 beta-glucuronidase
   BILR M16 + Water => BILR 355 + D-glucuronate + proton  (cytosol)
   Genes: 714962.3.1768_56.peg

54. Bosentan Glucuronide beta-glucuronidase
   Bosentan Glucuronide + Water => Bosentan + D-glucuronate + proton  (cytosol)
   Genes: 714962.3.1768_56.peg

55. Benzoic Acid Glucuronide beta-glucuronidase
   Benzoic Acid Glucuronide + Water => benzoate + D-glucuronate + proton  (cytosol)
   Genes: 714962.3.1768_56.peg

56. S-carboxy ibuprofen beta-glucuronidase
   S-carboxy ibuprofen glucuronide + Water => S-carboxy ibuprofen + D-glucuronate + proton  (cytosol)
   Genes: 714962.3.1768_56.peg

57. Carbamazepine Glucuronide beta-glucuronidase
   Carbamazepine Glucuronide + Water => Carbamazepine + D-glucuronate  (cytosol)
   Genes: 714962.3.1768_56.peg

58. Cytochrome Cbb3 oxidase (Ubiquinol), periplasmatic
   4 proton [cytosol] + 0.5 O2 [cytosol] + Ubiquinol-8 [cytosol] => Water [cytosol] + 4 proton [periplasm] + Ubiquinone-8 [cytosol]

59. CD6168 Glucuronide beta-glucuronidase
   CD6168 Glucuronide + Water => CD6168 + D-glucuronate + 2 proton  (cytosol)
   Genes: 714962.3.1768_56.peg

60. Chloramphenicol 3-Glucuronide beta-glucuronidase
   Chloramphenicol 3-Glucuronide + Water => Chloramphenicol + D-glucuronate  (cytosol)
   Genes: 714962.3.1768_56.peg

61. Carboxycelecoxib Glucuronide beta-glucuronidase
   Carboxycelecoxib Glucuronide + Water => Carboxycelecoxib + D-glucuronate + proton  (cytosol)
   Genes: 714962.3.1768_56.peg

62. Celecoxib Glucuronide beta-glucuronidase
   Celecoxib Glucuronide + Water => Celecoxib + D-glucuronate  (cytosol)
   Genes: 714962.3.1768_56.peg

63. Clopidogrel Acyl-Beta-D-Glucuronide beta-glucuronidase
   Clopidogrel Acyl-Beta-D-Glucuronide + Water => Clopidogrel Carboxylic Acid + D-glucuronate  (cytosol)
   Genes: 714962.3.1768_56.peg

64. cerivastatin-M1-glucuronide beta-glucuronidase
   cerivastatin-M1-glucuronide + Water => cerivastatin-M1 + D-glucuronate  (cytosol)
   Genes: 714962.3.1768_56.peg

65. cerivastatin-M23-glucuronide beta-glucuronidase
   cerivastatin-M23-glucuronide + Water => cerivastatin-M23 + D-glucuronate  (cytosol)
   Genes: 714962.3.1768_56.peg

66. Deaminated Amiodarone Glucuronide (M14) beta-glucuronidase
   Deaminated Amiodarone Glucuronide (M14) + Water => Deaminated Amiodarone (M5) + D-glucuronate  (cytosol)
   Genes: 714962.3.1768_56.peg

67. Diclofenac Acyl Glucuronide beta-glucuronidase
   Diclofenac Acyl Glucuronide + Water => Diclofenac + D-glucuronate + proton  (cytosol)
   Genes: 714962.3.1768_56.peg

68. Di-N-Desethylamiodarone Glucuronide Conjugate (DDEA_Glc) beta-glucuronidase
   Di-N-Desethylamiodarone Glucuronide Conjugate (DDEA_Glc) + Water => Di-N-Desethylamiodarone (DDEA) + D-glucuronate  (cytosol)
   Genes: 714962.3.1768_56.peg

69. Desmethylastemozole Glucuronide beta-glucuronidase
   Desmethylastemozole Glucuronide + Water => Desmethylastemizole + D-glucuronate  (cytosol)
   Genes: 714962.3.1768_56.peg

70. Digoxin 16-Glucuronide beta-glucuronidase
   Digoxin 16-Glucuronide + Water => Digoxin + D-glucuronate + proton  (cytosol)
   Genes: 714962.3.1768_56.peg

71. Deleobuvir Glucuronide beta-glucuronidase
   Deleobuvir Glucuronide + Water => Deleobuvir + D-glucuronate + 2 proton  (cytosol)
   Genes: 714962.3.1768_56.peg

72. Donepezil Metabolite M11 beta-glucuronidase
   Donepezil Metabolite M11 + Water => 6-O-Desmethyldonepezil + D-glucuronate  (cytosol)
   Genes: 714962.3.1768_56.peg

73. Donepezil Metabolite M12 beta-glucuronidase
   Donepezil Metabolite M12 + Water => 5-O-Desmethyl Donepezil + D-glucuronate  (cytosol)
   Genes: 714962.3.1768_56.peg

74. Donepezil Metabolite M13 beta-glucuronidase
   Donepezil Metabolite M13 + Water => Donepezil Metabolite M9 + D-glucuronate  (cytosol)
   Genes: 714962.3.1768_56.peg

75. Donepezil Metabolite M14 beta-glucuronidase
   Donepezil Metabolite M14 + Water => Donepezil Metabolite M9 + D-glucuronate  (cytosol)
   Genes: 714962.3.1768_56.peg

76. Etravarine Dihydroxylated Glucuronide beta-glucuronidase
   Etravarine Dihydroxylated Glucuronide + Water => Etravarine Dihydroxylated (M4, M5, M6) + D-glucuronate + proton  (cytosol)
   Genes: 714962.3.1768_56.peg

77. Dihydroxyvoriconazole Glucuronide beta-glucuronidase
   Dihydroxyvoriconazole Glucuronide + Water => Dihydroxyvoriconazole + D-glucuronate + proton  (cytosol)
   Genes: 714962.3.1768_56.peg

78. Dextrorphan O-Glucuronide beta-glucuronidase
   Dextrorphan O-Glucuronide + Water => Dextrorphan + D-glucuronate + proton  (cytosol)
   Genes: 714962.3.1768_56.peg

79. Efavirenz Glucuronide beta-glucuronidase
   Efavirenz Glucuronide + Water => Efavirenz + D-glucuronate + proton  (cytosol)
   Genes: 714962.3.1768_56.peg

80. Eltrombopag Glucuronide (M2) beta-glucuronidase
   Eltrombopag Glucuronide (M2) + Water => Eltrombopag + D-glucuronate + proton  (cytosol)
   Genes: 714962.3.1768_56.peg

81. Eltrombopag M4 (Glucuronide Conjugate) beta-glucuronidase
   Eltrombopag M4 (Glucuronide Conjugate) + Water => D-glucuronate + proton + Sb_Y (Intermediate Of M4)  (cytosol)
   Genes: 714962.3.1768_56.peg

82. Estradiol-17-glucuronide beta-glucuronidase
   17beta-estradiol 3-glucosiduronic acid + Water => Estradiol c + D-glucuronate + proton  (cytosol)
   Genes: 714962.3.1768_56.peg

83. Estriol-16-glucuronide beta-glucuronidase
   16-Glucuronide-estriol + Water => Estriol c + D-glucuronate + proton  (cytosol)
   Genes: 714962.3.1768_56.peg

84. Estrone-3-glucuronide beta-glucuronidase
   estrone 3-glucosiduronic acid + Water => Estrone cytosol + D-glucuronate + proton  (cytosol)
   Genes: 714962.3.1768_56.peg

85. Ezetimibe Glucuronide beta-glucuronidase
   Ezetimibe Glucuronide + Water => Ezetimibe + D-glucuronate  (cytosol)
   Genes: 714962.3.1768_56.peg

86. Cytosine Deaminase (5-Fluorocytosine)
   5-Fluorocytosine + Water + proton => 5-Fluorouracil + Ammonium  (cytosol)
   Genes: 714962.3.340.peg

87. Cytosine Deaminase (5-Fluorocytosine), periplasmatic
   5-Fluorocytosine + Water + proton => 5-Fluorouracil + Ammonium  (periplasm)

88. fluvstatin-glucuronide beta-glucuronidase
   fluvstatin-glucuronide + Water => fluvastatin + D-glucuronate  (cytosol)
   Genes: 714962.3.1768_56.peg

89. des-isopropyl-dihydro-fluvastatin-tetranor-glucuronide beta-glucuronidase
   des-isopropyl-dihydro-fluvastatin-tetranor-glucuronide + Water => des-isopropyl-dihydro-fluvastatin-tetranor + D-glucuronate  (cytosol)
   Genes: 714962.3.1768_56.peg

90. Galantamine Glucuronide beta-glucuronidase
   Galantamine Glucuronide + Water => D-glucuronate + Galantamine  (cytosol)
   Genes: 714962.3.1768_56.peg

91. Gemfibrozil 1-O-Beta-Glucuronide beta-glucuronidase
   Gemfibrozil 1-O-Beta-Glucuronide + Water => D-glucuronate + Gemfibrozil + proton  (cytosol)
   Genes: 714962.3.1768_56.peg

92. M3 Glucuronide beta-glucuronidase
   M3 Glucuronide + Water => D-glucuronate + Gemfibrozil M3 (Benzoic Acid Metabolite) + proton  (cytosol)
   Genes: 714962.3.1768_56.peg

93. M2 Glucuronide beta-glucuronidase
   M2 Glucuronide + Water => D-glucuronate + Gemfibrozil M2 (Benzyl Alcohol Metabolite) + proton  (cytosol)
   Genes: 714962.3.1768_56.peg

94. M1 Glucuronide beta-glucuronidase
   M1 Glucuronide + Water => D-glucuronate + Gemfibrozil M1 (4-Ring Hydroxylated Metabolite) + proton  (cytosol)
   Genes: 714962.3.1768_56.peg

95. glucuronide-thiomethyl-acetaminophen conjugate beta-glucuronidase
   glucuronide-thiomethyl-acetaminophen conjugate + Water => D-glucuronate + thiomethyl-conjugate-acetaminophen  (cytosol)
   Genes: 714962.3.1768_56.peg

96. H+/K+ Gastric/Non-Gastric P-ATPase And ABC ATPase, periplasmatic, EC 3.6.3.10, 3.6.3.12
   ATP [cytosol] + Water [cytosol] + potassium [periplasm] => ADP [cytosol] + proton [periplasm] + potassium [cytosol] + hydrogenphosphate [cytosol]

97. Hesperetin 3 7-Diglucuronide beta-glucuronidase
   Water + Hesperetin 3,7-Diglucuronide => D-glucuronate + Hesperetin 7-O-Glucuronide (Aglycone Of Hesperidin)  (cytosol)
   Genes: 714962.3.1768_56.peg

98. Hesperetin 7-O-Glucuronide (Aglycone Of Hesperidin) beta-glucuronidase
   Water + Hesperetin 7-O-Glucuronide (Aglycone Of Hesperidin) => D-glucuronate + Hesperetin  (cytosol)
   Genes: 714962.3.1768_56.peg

99. Hesperetin 3 7-Diglucuronide beta-glucuronidase
   Water + Hesperetin 3,7-Diglucuronide => D-glucuronate + Hesperetin 3-O-Glucuronide (Aglycone Of Hesperidin)  (cytosol)
   Genes: 714962.3.1768_56.peg

100. Hesperetin 3-O-Glucuronide (Aglycone Of Hesperidin) beta-glucuronidase
   Water + Hesperetin 3-O-Glucuronide (Aglycone Of Hesperidin) => D-glucuronate + Hesperetin  (cytosol)
   Genes: 714962.3.1768_56.peg

101. Hesperetin 3-O-Glucuronide 7-Sulfate beta-glucuronidase
   Water + Hesperetin 3-O-Glucuronide 7-Sulfate => D-glucuronate + proton + Hesperetin 7-O-Sulfate  (cytosol)
   Genes: 714962.3.1768_56.peg

102. Hesperetin 7-O-Glucuronide 3-Sulfate beta-glucuronidase
   Water + Hesperetin 7-O-Glucuronide 3-Sulfate => D-glucuronate + proton + Hesperetin 3-O-Sulfate  (cytosol)
   Genes: 714962.3.1768_56.peg

103. ibuprofen acyl glucuronide beta-glucuronidase
   Water + ibuprofen acyl glucuronide => D-glucuronate + proton + ibuprofen-S  (cytosol)
   Genes: 714962.3.1768_56.peg

104. Indomethacin Glucuronide beta-glucuronidase
   Water + Indomethacin Glucuronide => D-glucuronate + proton + Indomethacin  (cytosol)
   Genes: 714962.3.1768_56.peg

105. Indanyl Glucuronide M1 beta-glucuronidase
   Water + Indanyl Glucuronide M1 => D-glucuronate + proton + Indinavir  (cytosol)
   Genes: 714962.3.1768_56.peg

106. 5-aminosalicylic acid acetylation
   Acetyl-CoA + Isoniazid <=> N-Acetylisoniazid + Coenzyme A  (cytosol)
   Genes: 714962.3.1655_48.peg

107. Isosorbide 5-Mononitrate 2-Beta-D-Glucuronide beta-glucuronidase
   Water + Isosorbide 5-Mononitrate 2-Beta-D-Glucuronide => D-glucuronate + Isosorbide 5-Mononitrate  (cytosol)
   Genes: 714962.3.1768_56.peg

108. Ketoprofen Glucuronide beta-glucuronidase
   Water + Ketoprofen Glucuronide => D-glucuronate + proton + Ketoprofen (2-(3-Benzoylphenyl)Propionic Acid)  (cytosol)
   Genes: 714962.3.1768_56.peg

109. Losartan-N1-glucuronide beta-glucuronidase
   Water + Losartan-N1-glucuronide => D-glucuronate + proton + Losartan  (cytosol)
   Genes: 714962.3.1768_56.peg

110. Losartan-M4 (glucuronide derivative) beta-glucuronidase
   Water + Losartan-M4 (glucuronide derivative) => D-glucuronate + proton + Losartan-E3174/ losartan-M6  (cytosol)
   Genes: 714962.3.1768_56.peg

111. Losartan-N2-glucuronide / Losartan-M7 beta-glucuronidase
   Water + Losartan-N2-glucuronide / Losartan-M7 => D-glucuronate + proton + Losartan  (cytosol)
   Genes: 714962.3.1768_56.peg

112. Midazolam-glucuronide beta-glucuronidase
   Water + Midazolam-Glucuronide => D-glucuronate + proton + Midazolam  (cytosol)
   Genes: 714962.3.1768_56.peg

113. Midazolam Glucuronide beta-glucuronidase
   Water + Midazolam Glucuronide => D-glucuronate + Midazolam  (cytosol)
   Genes: 714962.3.1768_56.peg

114. Misonidazole Glucuronide beta-glucuronidase
   Water + Misonidazole Glucuronide => D-glucuronate + Misonidazole  (cytosol)
   Genes: 714962.3.1768_56.peg

115. Morphine 3-Glucuronide beta-glucuronidase
   Water + Morphine 3-Glucuronide => D-glucuronate + proton + Morphine  (cytosol)
   Genes: 714962.3.1768_56.peg

116. Morphine 6-Glucuronide beta-glucuronidase
   Water + Morphine 6-Glucuronide => D-glucuronate + proton + Morphine  (cytosol)
   Genes: 714962.3.1768_56.peg

117. Metronidazole Beta-D-Glucuronide beta-glucuronidase
   Water + Metronidazole Beta-D-Glucuronide => D-glucuronate + Metronidazole  (cytosol)
   Genes: 714962.3.1768_56.peg

118. Nisoldipine (M5) Glucuronide beta-glucuronidase
   Water + Nisoldipine (M5) Glucuronide => D-glucuronate + proton + Nisoldipine (M5)  (cytosol)
   Genes: 714962.3.1768_56.peg

119. Norverapamil Glucuronide beta-glucuronidase
   Water + proton + Norverapamil Glucuronide => D-glucuronate + Norverapamil  (cytosol)
   Genes: 714962.3.1768_56.peg

120. beta-glucuronidase reaction product export Norverapamil, periplasmatic
   Norverapamil [cytosol] => Norverapamil [periplasm]

121. N-Hydroxylated Phenacetin Glucuronide beta-glucuronidase
   N-Hydroxylated Phenacetin Glucuronide + Water => N-Hydroxylated Phenacetin + D-glucuronate  (cytosol)
   Genes: 714962.3.1768_56.peg

122. O-Desmethylepigalantamine Glucuronide beta-glucuronidase
   Water + O-Desmethylepigalantamine Glucuronide => D-glucuronate + O-Desmethylepigalantamine  (cytosol)
   Genes: 714962.3.1768_56.peg

123. O-Desmethylgalantamine Glucuronide beta-glucuronidase
   Water + O-Desmethylgalantamine Glucuronide => D-glucuronate + O-Desmethylgalantamine  (cytosol)
   Genes: 714962.3.1768_56.peg

124. Etravarine Monohydroxylated Glucuronide (M7) beta-glucuronidase
   Water + Etravarine Monohydroxylated Glucuronide (M7) => D-glucuronate + proton + Etravarine Monohydroxylated (M1, M2, M3)  (cytosol)
   Genes: 714962.3.1768_56.peg

125. Phenobarbital O-Glucuronide beta-glucuronidase
   Water + Phenobarbital O-Glucuronide => D-glucuronate + P-Hydroxyphenobarbital  (cytosol)
   Genes: 714962.3.1768_56.peg

126. 3-(3-Hydroxyphenyl)Propionate Glucuronide beta-glucuronidase
   Water + 3-(3-Hydroxyphenyl)Propionate Glucuronide => D-glucuronate + p-hydroxyphenylpropionic acid  (cytosol)
   Genes: 714962.3.1768_56.peg

127. Phenacetin Glucuronide beta-glucuronidase
   Water + Phenacetin Glucuronide => N-Hydroxylated Phenacetin + D-glucuronate  (cytosol)
   Genes: 714962.3.1768_56.peg

128. Probenecid Acyl Beta-D-Glucuronide beta-glucuronidase
   Water + Probenecid Acyl Beta-D-Glucuronide => D-glucuronate + proton + Probenecid  (cytosol)
   Genes: 714962.3.1768_56.peg

129. Prontosil Glucuronide beta-glucuronidase
   Water + Prontosil Glucuronide => D-glucuronate + Prontosil  (cytosol)
   Genes: 714962.3.1768_56.peg

130. Propranolol Glucuronide beta-glucuronidase
   Water + Propranolol Glucuronide => D-glucuronate + Propranolol  (cytosol)
   Genes: 714962.3.1768_56.peg

131. Paroxetine Mii Glucuronide beta-glucuronidase
   Water + Paroxetine Mii Glucuronide => D-glucuronate + proton + Paroxetine Mii  (cytosol)
   Genes: 714962.3.1768_56.peg

132. Paroxetine Mi Glucuronide beta-glucuronidase
   Water + Paroxetine Mi Glucuronide => D-glucuronate + proton + Paroxetine Mi  (cytosol)
   Genes: 714962.3.1768_56.peg

133. pitavastatin-glucuronide beta-glucuronidase
   2 Water + pitavastatin-glucuronide => 2 D-glucuronate + 2 proton + pitavastatin  (cytosol)
   Genes: 714962.3.1768_56.peg

134. pravastatin glucuronide beta-glucuronidase
   Water + pravastatin glucuronide => D-glucuronate + pravastatin  (cytosol)
   Genes: 714962.3.1768_56.peg

135. Lactam N-Glucuronide Of R406 beta-glucuronidase
   Water + Lactam N-Glucuronide Of R406 => D-glucuronate + proton + R406  (cytosol)
   Genes: 714962.3.1768_56.peg

136. Glucuronide R529 beta-glucuronidase
   Water + Glucuronide R529 => D-glucuronate + proton + R529  (cytosol)
   Genes: 714962.3.1768_56.peg

137. Regorafenib-glucuronide beta-glucuronidase
   Water + regorafenib-N-ß-glucuronide => D-glucuronate + proton + Regorafenib  (cytosol)
   Genes: 714962.3.1768_56.peg

138. Repaglinide Acyl-Beta-D-Glucuronide beta-glucuronidase
   Water + Repaglinide Acyl-Beta-D-Glucuronide => D-glucuronate + proton + Repaglinide  (cytosol)
   Genes: 714962.3.1768_56.peg

139. SKF 104557 Carbamyl Glucuronide beta-glucuronidase
   Water + SKF 104557 Carbamyl Glucuronide => Carbon dioxide + D-glucuronate + proton + SKF 104557 (N-Despropyl Ropinirole)  (cytosol)
   Genes: 714962.3.1768_56.peg

140. SKF 96990 Glucuronide beta-glucuronidase
   Water + SKF 96990 Glucuronide => D-glucuronate + SKF 96990  (cytosol)
   Genes: 714962.3.1768_56.peg

141. SKF 89124 Glucuronide beta-glucuronidase
   Water + SKF 89124 Glucuronide => D-glucuronate + Hydroxy Ropinirole  (cytosol)
   Genes: 714962.3.1768_56.peg

142. rosuvastatin-glucuronide beta-glucuronidase
   2 Water + rosuvastatin-glucuronide => 2 D-glucuronate + 2 proton + rosuvastatin  (cytosol)
   Genes: 714962.3.1768_56.peg

143. R-6-Hydroxywarfarin Glucuronate beta-glucuronidase
   R-6-Hydroxywarfarin Glucuronate + Water => R-6-Hydroxywarfarin + D-glucuronate + 2 proton  (cytosol)
   Genes: 714962.3.1768_56.peg

144. R-7-Hydroxy Warfarin Glucuronate beta-glucuronidase
   R-7-Hydroxy Warfarin Glucuronate + Water => R-7-Hydroxywarfarin + D-glucuronate + 2 proton  (cytosol)
   Genes: 714962.3.1768_56.peg

145. R-8-Hydroxywarfarin Glucuronate beta-glucuronidase
   R-8-Hydroxywarfarin Glucuronate + Water => R-8-Hydroxywarfarin + D-glucuronate + 2 proton  (cytosol)
   Genes: 714962.3.1768_56.peg

146. SCH 488128 beta-glucuronidase
   Water + SCH 488128 => Ezetimibe + D-glucuronate  (cytosol)
   Genes: 714962.3.1768_56.peg

147. SCH 57871 Glucuronide beta-glucuronidase
   Water + SCH 57871 Glucuronide => D-glucuronate + SCH 57871  (cytosol)
   Genes: 714962.3.1768_56.peg

148. Selenate reductase (2-demethylmenaquinone), periplasmatic
   2-Demethylmenaquinol 8 [cytosol] + selenate [periplasm] => 2-Demethylmenaquinone 8 [cytosol] + Water [periplasm] + selenite [periplasm]

149. Selenate reductase (Menaquinol), periplasmatic
   Menaquinol 8 [cytosol] + selenate [periplasm] => Water [periplasm] + Menaquinone 8 [cytosol] + selenite [periplasm]

150. Nw 1689 Acyl Glucuronide beta-glucuronidase
   Water + Nw 1689 Acyl Glucuronide => D-glucuronate + proton + Nw 1689 (N-Dealkylated Safinamide)  (cytosol)
   Genes: 714962.3.1768_56.peg

151. Sulfathiazole Glucuronide beta-glucuronidase
   Water + Sulfathiazole Glucuronide => D-glucuronate + Sulfathiazole  (cytosol)
   Genes: 714962.3.1768_56.peg

152. simvastatin-acyl-glucuronide beta-glucuronidase
   Water + simvastatin-acyl-glucuronide => D-glucuronate + proton + simvastatin dihydroxy acid form  (cytosol)
   Genes: 714962.3.1768_56.peg

153. 2-Sulfamoylacetylphenol Glucuronide beta-glucuronidase
   Water + 2-Sulfamoylacetylphenol Glucuronide => D-glucuronate + proton + 2-Sulfamoylacetylphenol  (cytosol)
   Genes: 714962.3.1768_56.peg

154. SN38 glucuronide beta-glucuronidase
   Water + SN38 glucuronide => D-glucuronate + proton + SN-38  (cytosol)
   Genes: 714962.3.1768_56.peg

155. Sulfinpyrazone Glucuronide beta-glucuronidase
   Water + Sulfinpyrazone Glucuronide => D-glucuronate + Sulfinpyrazone  (cytosol)
   Genes: 714962.3.1768_56.peg

156. Sulfinpyrazone Sulfone Glucuronide beta-glucuronidase
   Water + Sulfinpyrazone Sulfone Glucuronide => D-glucuronate + Sulfinpyrazone Sulfone  (cytosol)
   Genes: 714962.3.1768_56.peg

157. Sitagliptin M3 (Ether Glucuronide Conjugate Of A Hydroxylated Derivative) beta-glucuronidase
   Water + Sitagliptin M3 (Ether Glucuronide Conjugate Of A Hydroxylated Derivative) => D-glucuronate + Sitagliptin  (cytosol)
   Genes: 714962.3.1768_56.peg

158. Sitagliptin M4 (N-Carbomyl Glucuronide Conjugate) beta-glucuronidase
   Water + proton + Sitagliptin M4 (N-Carbomyl Glucuronide Conjugate) => Carbon dioxide + D-glucuronate + Sitagliptin  (cytosol)
   Genes: 714962.3.1768_56.peg

159. S-4-Hydroxywarfarin Glucuronate beta-glucuronidase
   S-4-Hydroxywarfarin Glucuronate + Water => S-4-Hydroxywarfarin + D-glucuronate + 2 proton  (cytosol)
   Genes: 714962.3.1768_56.peg

160. S-6-Hydroxywarfarin Glucuronate beta-glucuronidase
   S-6-Hydroxywarfarin Glucuronate + Water => S-6-Hydroxywarfarin + D-glucuronate + 2 proton  (cytosol)
   Genes: 714962.3.1768_56.peg

161. N-(2-Methyl-3-Chlorophenyl)-Anthranilic Acid beta-glucuronidase
   Water + N-(2-Methyl-3-Chlorophenyl)-Anthranilic Acid => D-glucuronate + proton + Tolfenamic Acid  (cytosol)
   Genes: 714962.3.1768_56.peg

162. Troglitazone Glucuronide beta-glucuronidase
   Water + Troglitazone Glucuronide => D-glucuronate + Troglitazone  (cytosol)
   Genes: 714962.3.1768_56.peg

163. NAD(P) transhydrogenase, periplasmatic, EC 1.6.1.1
   2 proton [periplasm] + Nicotinamide adenine dinucleotide - reduced [cytosol] + Nicotinamide adenine dinucleotide phosphate [cytosol] => 2 proton [cytosol] + Nicotinamide adenine dinucleotide [cytosol] + Nicotinamide adenine dinucleotide phosphate - reduced [cytosol]

164. N-(2-Hydroxymethyl-3-Chlorophenyl)-Anthranilic Acid beta-glucuronidase
   Water + N-(2-Hydroxymethyl-3-Chlorophenyl)-Anthranilic Acid => D-glucuronate + proton + Tolfenamic Acid 2  (cytosol)
   Genes: 714962.3.1768_56.peg

165. N-(2-Hydroxymethyl-3-Chloro-4-Hydroxyphenyl)-Anthranilic Acid beta-glucuronidase
   Water + N-(2-Hydroxymethyl-3-Chloro-4-Hydroxyphenyl)-Anthranilic Acid => D-glucuronate + proton + Tolfenamic Acid 2A  (cytosol)
   Genes: 714962.3.1768_56.peg

166. N-(2-Formyl-3-Chlorophenyl) Anthranilic Acid beta-glucuronidase
   Water + N-(2-Formyl-3-Chlorophenyl) Anthranilic Acid => D-glucuronate + proton + Tolfenamic Acid 3  (cytosol)
   Genes: 714962.3.1768_56.peg

167. Tolfenamic Acid M4A beta-glucuronidase
   Water + Tolfenamic Acid M4A => D-glucuronate + proton + Tolfenamic Acid 1A  (cytosol)
   Genes: 714962.3.1768_56.peg

168. N-(2-Methyl-3- Chloro-4-Hydroxyphenyl)-Anthranilic Acid beta-glucuronidase
   Water + N-(2-Methyl-3- Chloro-4-Hydroxyphenyl)-Anthranilic Acid => D-glucuronate + proton + Tolfenamic Acid 1A  (cytosol)
   Genes: 714962.3.1768_56.peg

169. Tolfenamic Acid M5A beta-glucuronidase
   Water + Tolfenamic Acid M5A => D-glucuronate + Tolfenamic Acid 1B  (cytosol)
   Genes: 714962.3.1768_56.peg

170. Tolfenamic Acid M5B beta-glucuronidase
   Water + Tolfenamic Acid M5B => D-glucuronate + N-(2-Methyl-3-Chloro-5-Hydroxyphenyl)-Anthranilic Acid  (cytosol)
   Genes: 714962.3.1768_56.peg

171. N-(2-Methyl-3-Chloro-5-Hydroxyphenyl)-Anthranilic Acid beta-glucuronidase
   Water + N-(2-Methyl-3-Chloro-5-Hydroxyphenyl)-Anthranilic Acid => D-glucuronate + proton + Tolfenamic Acid 1B  (cytosol)
   Genes: 714962.3.1768_56.peg

172. N-(2-Carboxy-3-Chlorophenyl)-Anthranilic Acid beta-glucuronidase
   Water + N-(2-Carboxy-3-Chlorophenyl)-Anthranilic Acid => D-glucuronate + proton + Tolfenamic Acid 4  (cytosol)
   Genes: 714962.3.1768_56.peg

173. N-(2-Methyl-3-Chloro-4-Metoxyphenyl)-Anthranilic Acid beta-glucuronidase
   Water + N-(2-Methyl-3-Chloro-4-Metoxyphenyl)-Anthranilic Acid => D-glucuronate + proton + Tolfenamic Acid 1X  (cytosol)
   Genes: 714962.3.1768_56.peg

174. Telmisartan Glucuronide beta-glucuronidase
   Water + Telmisartan Glucuronide => D-glucuronate + proton + Telmisartan  (cytosol)
   Genes: 714962.3.1768_56.peg

175. Tolcapone N-Acetyl Amino Glucuronide beta-glucuronidase
   Water + Tolcapone N-Acetyl Amino Glucuronide => D-glucuronate + Tolcapone N-Acetyl Amino Metabolite  (cytosol)
   Genes: 714962.3.1768_56.peg

176. Tolcapone Amine Glucuronide beta-glucuronidase
   Water + Tolcapone Amine Glucuronide => D-glucuronate + Tolcapone Amine Derivative  (cytosol)
   Genes: 714962.3.1768_56.peg

177. Tolcapone 3-Beta-D-Glucuronide beta-glucuronidase
   Water + Tolcapone 3-Beta-D-Glucuronide => D-glucuronate + Tolcapone  (cytosol)
   Genes: 714962.3.1768_56.peg

178. Tempol 1-O-Glucuronide And 4-O-Glucoside beta-glucuronidase
   Water + Tempol 1-O-Glucuronide And 4-O-Glucoside => D-glucuronate + proton + Tempol 4-O-Glucoside  (cytosol)
   Genes: 714962.3.1768_56.peg

179. Tempol 4-O-Glucuronide beta-glucuronidase
   Water + Tempol 4-O-Glucuronide => D-glucuronate + proton + Tempol Hydroxylamine  (cytosol)
   Genes: 714962.3.1768_56.peg

180. thiomethyl-sulphoxide-acetaminophen-glucuronide beta-glucuronidase
   Water + thiomethyl-sulphoxide-acetaminophen-glucuronide => D-glucuronate + thiomethyl-sulphoxide-conjugate-acetaminophen  (cytosol)
   Genes: 714962.3.1768_56.peg

181. Eltrombopag M3 (Glucuronide Conjugate) beta-glucuronidase
   2 S-Adenosyl-L-homocysteine + Eltrombopag M3 (Glucuronide Conjugate) + 4 proton + 2 Nicotinamide adenine dinucleotide - reduced => 2 S-Adenosyl-L-methionine + D-glucuronate + 2 Nicotinamide adenine dinucleotide + Sb-611855 (Intermediate Of M3)  (cytosol)
   Genes: 714962.3.1768_56.peg

182. glucuronide-conjugate of 3-methoxy-acetaminophen beta-glucuronidase
   S-Adenosyl-L-methionine + glucuronide-conjugate of 3-methoxy-acetaminophen + Water => 3-methoxy-acetaminophen + S-Adenosyl-L-homocysteine + D-glucuronate + proton  (cytosol)
   Genes: 714962.3.1768_56.peg

Subsystem: Drug metabolism